Propanoate metabolism in Escherichia coli MA6
Subsystem of AGORA2 Escherichia coli MA6, a genome-scale metabolic model of Escherichia coli MA6, version 2.01. It holds 17 reactions and 31 genes.

1. 2-Hydroxybutyrate:NAD+ Oxidoreductase (2HBO), EC 1.1.1.27
   2-Hydroxybutyrate + NAD+ <-> 2-Oxobutanoate + H+ + NADH  (cytosol)
   Genes: BE28_RS03030

2. 2-Oxobutanoate formate lyase (OBTFL), EC 2.3.1.54
   2-Oxobutanoate + CoA -> Formate + Propanoyl-CoA  (cytosol)
   Genes: (BE28_RS05435 or BE28_RS01150) or BE28_RS05435

3. 2-Methylcitrate Synthase (MCITS), EC 2.3.3.5
   H2O + Oxaloacetate + Propanoyl-CoA -> 2-methylcitrate(3-) + CoA + H+  (cytosol)
   Genes: (WP_001285914.1 or BE28_RS21650) or BE28_RS00875

4. 2-methylcitrate dehydratase (MCITD), EC 4.2.1.79
   2-methylcitrate(3-) -> (Z)-but-2-ene-1,2,3-tricarboxylate + H2O  (cytosol)
   Genes: WP_001275870.1 or BE28_RS21645

5. 2-methylisocitrate dehydratase (MICITD), EC 4.2.1.99
   (Z)-but-2-ene-1,2,3-tricarboxylate + H2O -> (2S,3R)-3-hydroxybutane-1,2,3-tricarboxylate  (cytosol)

6. methylisocitrate lyase (MCITL2), EC 4.1.3.30
   (2S,3R)-3-hydroxybutane-1,2,3-tricarboxylate <-> Pyruvate + Succinate  (cytosol)
   Genes: WP_000052201.1 or BE28_RS21655

7. Malonyl CoA pyruvate carboxytransferase (MALCOAPYRCT)
   Malonyl-CoA + Pyruvate <-> Acetyl-CoA + Oxaloacetate  (cytosol)
   Genes: BE28_RS24280

8. S 2 Methyl 3 oxopropanoyl CoA pyruvate carboxyltransferase (PYRCT)
   (S)-methylmalonyl-CoA(5-) + Pyruvate <-> Oxaloacetate + Propanoyl-CoA  (cytosol)
   Genes: BE28_RS24280

9. Propanoyl-CoA:acetyl-CoA C-acyltransferase (PPCOACAT)
   choloyl-CoA(4-) + Propanoyl-CoA <-> 3alpha,7alpha,12alpha-trihydroxy-24-oxo-5beta-cholestan-26-oyl-CoA(4-) + CoA  (cytosol)
   Genes: BE28_RS21605 or WP_001301800.1

10. Phosphate acetyltransferase (PTA2), EC 2.3.1.8
   phosphate + Propanoyl-CoA -> CoA + Propanoyl phosphate  (cytosol)
   Genes: BE28_RS09375 or WP_000086716.1 or WP_000582946.1

11. Propionate kinase (PPAKr), EC 2.7.2.1
   ADP + Propanoyl phosphate <-> ATP + Propionate  (cytosol)
   Genes: (BE28_RS05430 or BE28_RS09380 or WP_000095707.1) or (BE28_RS05430 or WP_001301837.1) or (BE28_RS05430 or WP_001301837.1)

12. Acetate Coenzyme A Ligase (ADP-Forming) (ACCOAL), EC 6.2.1.13
   ATP + CoA + Propionate -> ADP + phosphate + Propanoyl-CoA  (cytosol)
   Genes: (WP_000010271.1 or BE28_RS21640) and (WP_000078217.1 or BE28_RS00490)

13. Acetyl Coenzyme A Synthase (Propionate) (ACS2), EC 6.2.1.17
   ATP + CoA + Propionate -> AMP + Propanoyl-CoA + Diphosphate  (cytosol)
   Genes: WP_000010271.1 or BE28_RS21640

14. 3-Hydroxypropionate Dehydrogenase (3HPPD), EC 1.1.1.59
   3-hydroxypropionate + NAD+ <-> H+ + 3-oxopropanoate + NADH  (cytosol)
   Genes: BE28_RS14015

15. 3-Oxopropanoate:NADP+ oxidoreductase (decarboxylating, CoA-acetylating) (MMSAD5)
   CoA + 3-oxopropanoate + NADP+ <-> H+ + Malonyl-CoA + NADPH  (cytosol)
   Genes: BE28_RS04050 or WP_000799956.1

16. Acetoacetyl Coenzyme A:Acetate Coa-Transferase (AACOAT), EC 6.2.1.16
   Acetoacetate + ATP + CoA -> Acetoacetyl-CoA + AMP + Diphosphate  (cytosol)
   Genes: (BE28_RS12480 or WP_000954308.1) and unknown gene

17. Methylmalonyl-CoA mutase (MMM2r), EC 5.4.99.2
   Succinyl-CoA <-> (R)-methylmalonyl-CoA(5-)  (cytosol)
   Genes: BE28_RS06400 or WP_000064252.1